AGORA2 Escherichia coli EC302 04: Cholesterol metabolism
Organism: Escherichia coli EC302 04
4 reactions and 3 genes.

1. Dimethylallyltranstransferase, EC 2.5.1.1
   Dimethylallyl diphosphate + Isopentenyl diphosphate → Geranyl diphosphate + Diphosphate  (cytosol)
   Genes: unknown gene and C381_RS12940 and unknown gene and C381_RS19245
   Rhea 22411; KEGG R01658; MetaNetX MNXR97512

2. Geranyltranstransferase, EC 2.5.1.10
   Geranyl diphosphate + Isopentenyl diphosphate → Farnesyl diphosphate + Diphosphate  (cytosol)
   Genes: (C381_RS19245 and C381_RS12940 and unknown genes or C381_RS19245
   Rhea 19364; KEGG R02003; MetaNetX MNXR99634

3. Farnesyltranstransferase, EC 2.5.1.29
   Farnesyl diphosphate + Isopentenyl diphosphate → 2-trans,6-trans,10-trans-geranylgeranyl diphosphate(3-) + Diphosphate  (cytosol)
   Genes: C381_RS12940
   MetaNetX MNXR55435

4. Farnesyltranstransferase (Trans, Trans, Cis-Geranylgeranyl Diphosphate-Generating), EC 2.5.1.-
   Farnesyl diphosphate + Isopentenyl diphosphate → Diphosphate + trans,trans,cis-Geranylgeranyl diphosphate  (cytosol)
   Genes: C381_RS03315
   MetaNetX MNXR99666

Genes: C381_RS12940, C381_RS19245, C381_RS03315